One subsystem of filtered-Reactions.tbl (DriesClose/Validation-PaRMMoSaHN), a genome-scale metabolic model of an organism or community that the file does not name: 15 reactions and 10 genes.

1. 2-phospho-D-glycerate hydro-lyase (phosphoenolpyruvate-forming), EC 4.2.1.11
   2-Phospho-D-glycerate <=> H2O + Phosphoenolpyruvate  (cytosol)
   Genes: NOEMGP_00515
   KEGG R00658; MetaNetX MNXR97932

2. ATP:pyruvate 2-O-phosphotransferase, EC 2.7.1.40
   H+ + ADP + Phosphoenolpyruvate => Pyruvate + ATP  (cytosol)
   Genes: NOEMGP_21165
   KEGG R00200; MetaNetX MNXR103371

3. 2-dehydro-3-deoxy-D-galactonate-6-phosphate D-glyceraldehyde-3-phosphate-lyase (pyruvate-forming), EC 4.1.2.55, 4.1.2.14
   2-Dehydro-3-deoxy-D-galactonate 6-phosphate <=> Pyruvate + Glyceraldehyde3-phosphate  (cytosol)
   Genes: NOEMGP_12775
   KEGG R01064; MetaNetX MNXR97220

4. 2-dehydro-3-deoxy-D-gluconate-6-phosphate D-glyceraldehyde-3-phosphate-lyase, EC 4.1.2.55, 4.1.2.14
   2-Keto-3-deoxy-6-phosphogluconate <=> Pyruvate + Glyceraldehyde3-phosphate  (cytosol)
   Genes: NOEMGP_12775
   KEGG R05605; MetaNetX MNXR97897

5. D-4-Hydroxy-2-oxoglutarate glyoxylate-lyase, EC 4.1.1.112, 4.1.1.3, 7.2.4.2
   (2R)-2-hydroxy-4-oxopentanedioate <=> Pyruvate + Glyoxalate  (cytosol)
   Genes: NOEMGP_03755 or NOEMGP_09870 or NOEMGP_18310 or NOEMGP_12775

6. GTP:pyruvate 2-O-phosphotransferase, EC 2.7.1.40
   H+ + Phosphoenolpyruvate + GDP => Pyruvate + GTP  (cytosol)
   Genes: NOEMGP_21165
   KEGG R00430; MetaNetX MNXR100460

7. CTP:pyruvate 2-O-phosphotransferase, EC 2.7.1.40
   H+ + Phosphoenolpyruvate + CDP => Pyruvate + CTP  (cytosol)
   Genes: NOEMGP_21165
   KEGG R00572; MetaNetX MNXR103373

8. UTP:pyruvate 2-O-phosphotransferase, EC 2.7.1.40
   H+ + UDP + Phosphoenolpyruvate => Pyruvate + UTP  (cytosol)
   Genes: NOEMGP_21165
   KEGG R00659; MetaNetX MNXR103372

9. ITP:pyruvate 2-O-phosphotransferase, EC 2.7.1.40
   H+ + Phosphoenolpyruvate + IDP => Pyruvate + ITP  (cytosol)
   Genes: NOEMGP_21165
   KEGG R00724; MetaNetX MNXR103374

10. dATP:pyruvate 2-O-phosphotransferase, EC 2.7.1.40
   H+ + Phosphoenolpyruvate + dADP => Pyruvate + dATP  (cytosol)
   Genes: NOEMGP_21165
   KEGG R01138; MetaNetX MNXR97145

11. dGTP:pyruvate 2-O-phosphotransferase, EC 2.7.1.40
   H+ + Phosphoenolpyruvate + dGDP => Pyruvate + dGTP  (cytosol)
   Genes: NOEMGP_21165
   KEGG R01858; MetaNetX MNXR95613

12. NTP:pyruvate O2-phosphotransferase, EC 2.7.1.40
   H+ + Phosphoenolpyruvate + NDP => Pyruvate + NTP  (cytosol)
   Genes: NOEMGP_21165
   KEGG R02320; MetaNetX MNXR107441

13. 2-Phospho-D-glycerate 2,3-phosphomutase, EC 5.4.2.12
   2-Phospho-D-glycerate <=> 3-Phosphoglycerate  (cytosol)
   Genes: NOEMGP_02000 or NOEMGP_21575
   KEGG R01518; MetaNetX MNXR102547

14. D-gluconate hydro-lyase (2-dehydro-3-deoxy-D-gluconate-forming), EC 4.2.1.140, 4.2.1.39
   GLCN => H2O + 2-keto-3-deoxygluconate  (cytosol)
   Genes: NOEMGP_08400 or NOEMGP_12845
   MetaNetX MNXR107047

15. 3-Phospho-D-erythronate hydro-lyase, EC 4.2.1.11
   3-Phospho-D-erythronate <=> H2O + Phosphoenol-4-deoxy-3-tetrulosonate  (cytosol)
   Genes: NOEMGP_00515
   KEGG R04206; MetaNetX MNXR108733

Subsystem: Entner-Doudoroff pathway III (semi-phosphorylative)